Path2Models BMID000000141100: Arachidonic acid metabolism
Organism: Dickeya dadantii (strain Ech703)
5 reactions and 9 genes.
The model assigns no subsystems; reactions are grouped by the KEGG pathway of their KEGG reaction, so a group may be only a fragment of its pathway. Arrows are two-way because the pipeline did not curate directions.

- 15(S)-HPETE(1-) + 2 glutathione ⇌ glutathione disulfide(2-) + H2O + 15(S)-HETE(1-) in the intracellular. Glutathione: 15-HPETE oxidoreductase (EC 1.11.1.9), encoded by Dd703_1626.
- 2 glutathione + 5(S)-HPTE ⇌ glutathione disulfide(2-) + H2O + 5-hydroxy-6E,8Z,11Z,14Z-icosatetraenoate in the intracellular. Glutathione: 5-HPETE oxidoreductase (EC 1.11.1.9), encoded by Dd703_1626.
- arachidonate + 1-acylglycerophosphocholine ⇌ a 1,2-diacyl-sn-glycero-3-phosphocholine + H2O in the intracellular. Phosphatidylcholine 2-acylhydrolase (EC 3.1.1.4), encoded by Dd703_0241.
- H(+) + an L-amino acid + leukotriene C4 ⇌ 5-L-glutamyl amino acid + leukotriene D4 in the intracellular. (5-Glutamyl)-peptide:amino-acid 5-glutamyltransferase (EC 2.3.2.2), encoded by Dd703_0905 or Dd703_2481 or Dd703_2623 or MetaCyc_GHJU_923_MONOMER or MetaCyc_GHJU_2526_MONOMER or MetaCyc_GHJU_2669_MONOMER.
- H2O + leukotriene D4 ⇌ leukotriene E4(1-) + glycine in the intracellular. R05055 (EC 2.3.2.-, 2.3.2.2, 3.4.13.19, 3.4.14.6), encoded by MetaCyc_GHJU_134_MONOMER.